Alternate Carbon Metabolism in Plasmodium falciparum 3D7
Subsystem of iPfal19 (maureencarey/paradigm), a genome-scale metabolic model of Plasmodium falciparum 3D7. It holds 12 reactions and 9 genes.
The model file names no subsystems; reactions are grouped by the subsystem or pathway that their identifiers have in BiGG, VMH, KEGG or MetaCyc, so a group may be only a fragment of its pathway.

reaction | equation | compartment | EC | gene rule | PMID
GLYK: glycerol kinase | ATP + Glycerol -> ADP + Glycerol 3 phosphate + H | cytosol | 2.7.1.30 | PF3D7_1351600 | -
PGMT: Phosphoglucomutase | D Glucose 1 phosphate <-> D Glucose 6 phosphate | cytosol | 5.4.2.2, 5.4.2.5, 5.4.2.8 | PF3D7_1012500 | -
HEX7: hexokinase | ATP + D_Fructose -> ADP + D Fructose 6 phosphate + H | cytosol | 2.7.1.1, 2.7.1.4 | HK | -
MAN6PI: Mannose-6-phosphate isomerase | D Mannose 6 phosphate <-> D Fructose 6 phosphate | cytosol | 5.3.1.8 | PF3D7_0801800 | -
HEX4: hexokinase | ATP + D_Mannose -> ADP + H + D Mannose 6 phosphate | cytosol | 2.7.1.1, 2.7.1.7 | HK | -
PMANM: Phosphomannomutase | D Mannose 1 phosphate <-> D Mannose 6 phosphate | cytosol | 5.4.2.8 | HAD5 | -
DRPA: Deoxyribose-phosphate aldolase | 2 Deoxy D ribose 5 phosphate -> Acetaldehyde + Glyceraldehyde 3 phosphate | cytosol | 4.1.2.4 | DPA | -
PPM: Phosphoglucomutase | alpha D Ribose 1 phosphate <-> alpha D Ribose 5 phosphate | cytosol | 5.4.2, 5.4.2.2, 5.4.2.7 | PF3D7_1012500 | -
R1PK: Ribose 1-phosphokinase | ATP + alpha D Ribose 1 phosphate -> ADP + H + D Ribose 1 5 bisphosphate | cytosol | - | - | -
GNK: gluconokinase | ATP + D_Gluconate -> 6 Phospho D gluconate + ADP + H | cytosol | 2.7.1.12 | PF3D7_1351600 | -
ACCOAL: Acetate-CoA ligase (ADP-forming) | ATP + Coenzyme_A + Propionate n C30 -> ADP + Phosphate + Propanoyl_CoA | cytosol | 6.2.1.13 | PF3D7_1437700 | -
PFK_2: Phosphofructokinase | ATP + tag6p_D -> ADP + H + tagdp_D | cytosol | 2.7.1.11 | PFK11 or PFK9 | -